887929.3 (emmamglass/ProbioticsAndWomensHealth): Fatty acid biosynthesis
Organism: Pseudoramibacter alactolyticus ATCC 23263
36 reactions and 25 genes.
The model file names no subsystems; reactions are grouped by the subsystem or pathway that their identifiers have in BiGG, VMH, KEGG or MetaCyc, so a group may be only a fragment of its pathway.
Gene identifiers with a prefix, such as emt:CPZ25_020310, appear to be sequence matches in KEGG and can belong to other species.

reaction | equation | compartment | EC | gene rule | PMID
rxn31257_c: (3R)-3-Hydroxypalmitoyl-[acyl-carrier-protein]:NADP+ oxidoreductase | NADP + R-3-hydroxypalmitoyl-acyl-carrierprotein- + 2 H+ ⇌ NADPH + 3-oxohexadecanoyl-acp | cytosol | 1.1.1.100, 2.3.1.85, 2.3.1.86 | emt:CPZ25_020310 or pnp:IJ22_07830 or obj:EIO64_13305 or rho:RHOM_14775 or dwd:DSCW_59060 or buy:D8S85_03375 | -
rxn31276_c: 3-oxoacyl-[acyl-carrier-protein] synthase | Myristoyl-ACP + Malonyl-acyl-carrierprotein- ⇌ CO2 + 3-oxohexadecanoyl-acp + ACP | cytosol | 2.3.1.179, 2.3.1.180, 2.3.1.41 | spat:A0O21_09045 or fpa:FPR_14900 | -
rxn34727_c: Fatty-Acyl-Acp Hydrolase (N-C8:0) | H2O + Octanoyl-ACP ⇌ octanoate + H+ + ACP | cytosol | 3.1.2.-, 3.1.2.14 | beo:BEH_10690 or ckl:CKL_1735 or lfb:C1X05_14395 or fis:FIS3754_49820 or ral:Rumal_0874 or ppq:PPSQR21_022610 or elim:B2M23_00620 | -
rxn34719_c: Fatty-Acyl-Acp Hydrolase (N-C10:0) | H2O + Decanoyl-ACP ⇌ Decanoate + H+ + ACP | cytosol | 3.1.2.-, 3.1.2.14 | beo:BEH_10690 or ckl:CKL_1735 or lfb:C1X05_14395 or fis:FIS3754_49820 or ral:Rumal_0874 or ppq:PPSQR21_022610 or elim:B2M23_00620 | -
rxn37968_c: 3.1.2.21-RXN | H2O + Dodecanoyl-ACP ⇌ ddca + H+ + ACP | cytosol | 3.1.2.14, 3.1.2.21 | beo:BEH_10690 or ckl:CKL_1735 or lfb:C1X05_14395 or fis:FIS3754_49820 or ral:Rumal_0874 or ppq:PPSQR21_022610 or elim:B2M23_00620 | -
rxn30156_c: FabD | H+ + Malonyl-CoA + ACP ⇌ Malonyl-acyl-carrierprotein- + CoA | cytosol | 2.3.1.39, 2.3.1.85, 2.3.1.86 | obj:EIO64_13310 | -
rxn38482_c: 3-oxo-hexanoyl-[acyl-carrier protein] synthase | Butyryl-ACP + Malonyl-acyl-carrierprotein- ⇌ CO2 + 3-Oxohexanoyl-[acp] + ACP | cytosol | 2.3.1.179, 2.3.1.180, 2.3.1.41 | spat:A0O21_09045 or fpa:FPR_14900 | -
rxn38484_c: 3-Hydroxyhexanoyl-[Acyl-Carrier Protein] Reductase | D-3-Hydroxyhexanoyl-[acp] + NADP ⇌ 3-Oxohexanoyl-[acp] + NADPH | cytosol | 1.1.1.100, 2.3.1.85, 2.3.1.86 | emt:CPZ25_020310 or pnp:IJ22_07830 or obj:EIO64_13305 or rho:RHOM_14775 or dwd:DSCW_59060 or buy:D8S85_03375 | -
rxn38486_c: 3-oxo-decanoyl-[acyl-carrier protein] synthase | Octanoyl-ACP + Malonyl-acyl-carrierprotein- ⇌ CO2 + 3-oxodecanoyl-acp + ACP | cytosol | 2.3.1.179, 2.3.1.180, 2.3.1.41 | spat:A0O21_09045 or fpa:FPR_14900 | -
rxn31255_c: (3R)-3-Hydroxydecanoyl-[acyl-carrier-protein]:NADP+ oxidoreductase | (R)-3-Hydroxydecanoyl-[acyl-carrier protein] + NADP ⇌ 3-oxodecanoyl-acp + NADPH + H+ | cytosol | 1.1.1.100, 2.3.1.85, 2.3.1.86 | emt:CPZ25_020310 or pnp:IJ22_07830 or obj:EIO64_13305 or rho:RHOM_14775 or dwd:DSCW_59060 or buy:D8S85_03375 | -
rxn38490_c: Beta-Ketoacyl-Acp Synthetase | Dodecanoyl-ACP + Malonyl-acyl-carrierprotein- ⇌ CO2 + 3-oxotetradecanoyl-acp + ACP | cytosol | 2.3.1.179, 2.3.1.180, 2.3.1.41 | spat:A0O21_09045 or fpa:FPR_14900 | -
rxn38492_c: 3-Oxo-Meristoyl-[Acyl-Carrier Protein] Reductase | HMA + NADP ⇌ 3-oxotetradecanoyl-acp + NADPH | cytosol | 1.1.1.100, 2.3.1.85, 2.3.1.86 | emt:CPZ25_020310 or pnp:IJ22_07830 or obj:EIO64_13305 or rho:RHOM_14775 or dwd:DSCW_59060 or buy:D8S85_03375 | -
rxn38485_c: 3-oxo-octanoyl-[acyl-carrier protein] synthase | H+ + Hexanoyl-ACP + Malonyl-acyl-carrierprotein- ⇌ CO2 + 3-oxooctanoyl-acp + ACP | cytosol | 2.3.1.179, 2.3.1.180, 2.3.1.41 | spat:A0O21_09045 or fpa:FPR_14900 | -
rxn31256_c: (3R)-3-Hydroxyoctanoyl-[acyl-carrier-protein]:NADP+ oxidoreductase | (R)-3-Hydroxyoctanoyl-[acyl-carrier protein] + NADP ⇌ 3-oxooctanoyl-acp + NADPH + H+ | cytosol | 1.1.1.100, 2.3.1.85, 2.3.1.86 | emt:CPZ25_020310 or pnp:IJ22_07830 or obj:EIO64_13305 or rho:RHOM_14775 or dwd:DSCW_59060 or buy:D8S85_03375 | -
rxn37965_c: Acetoacetyl-[Acyl-Carrier Protein] Synthase | Acetyl-ACP + Malonyl-acyl-carrierprotein- ⇌ CO2 + Acetoacetyl-ACP + ACP | cytosol | 2.3.1.179, 2.3.1.180, 2.3.1.41 | spat:A0O21_09045 or fpa:FPR_14900 | -
rxn31254_c: (3R)-3-Hydroxybutanoyl-[acyl-carrier protein]:NADP+ oxidoreductase | (R)-3-Hydroxybutanoyl-[acyl-carrier protein] + NADP ⇌ Acetoacetyl-ACP + NADPH | cytosol | 1.1.1.100, 2.3.1.85, 2.3.1.86 | emt:CPZ25_020310 or pnp:IJ22_07830 or obj:EIO64_13305 or rho:RHOM_14775 or dwd:DSCW_59060 or buy:D8S85_03375 | -
rxn38487_c: 3-oxo-dodecanoyl-[acyl-carrier protein] synthase | Decanoyl-ACP + Malonyl-acyl-carrierprotein- ⇌ CO2 + 3-oxododecanoyl-acp + ACP | cytosol | 2.3.1.179, 2.3.1.180, 2.3.1.41 | spat:A0O21_09045 or fpa:FPR_14900 | -
rxn38489_c: 3-Oxo-Dodecanoyl-[Acyl-Carrier Protein] Reductase | D-3-Hydroxydodecanoyl-[acp] + NADP ⇌ 3-oxododecanoyl-acp + NADPH | cytosol | 1.1.1.100, 2.3.1.85, 2.3.1.86 | emt:CPZ25_020310 or pnp:IJ22_07830 or obj:EIO64_13305 or rho:RHOM_14775 or dwd:DSCW_59060 or buy:D8S85_03375 | -
rxn30096_c: 3-Oxoacyl-[Acyl-Carrier-Protein] Synthase Homolog | H+ + hexadecanoyl-acp + Malonyl-acyl-carrierprotein- ⇌ 3-Oxostearoyl-[acp] + CO2 + ACP | cytosol | 2.3.1.-, 2.3.1.179, 2.3.1.41 | spat:A0O21_09045 or fpa:FPR_14900 | -
rxn05349_c: acetyl-CoA:[acyl-carrier-protein] S-acetyltransferase | Acetyl-CoA + ACP ⇌ CoA + Acetyl-ACP | cytosol | 2.3.1.179, 2.3.1.180, 2.3.1.38 | - | -
rxn38011_c: ACCOACr | ATP + Acetyl-CoA + H2CO3 → Malonyl-CoA + ADP + Phosphate + H+ | cytosol | 6.4.1.2 | ova:OBV_37410 or fpla:A4U99_11855 or ibu:IB211_02327c or fpr:FP2_20880 | -
rxn31253_c: 2enoyl-acp reductase (c4:0) | Butyryl-ACP + NAD ⇌ But-2-enoyl-[acyl-carrier protein] + NADH + 2 H+ | cytosol | 1.3.1.9, 2.3.1.86 | fpr:FP2_20850 | -
rxn31321_c: Crotonoyl-[Acyl-Carrier-Protein] Hydratase | (R)-3-Hydroxybutanoyl-[acyl-carrier protein] ⇌ H2O + But-2-enoyl-[acyl-carrier protein] | cytosol | 4.2.1.58 | pxv:FXF36_02450 | -
rxn31275_c: C-acyltransferase(decarboxylating, oxoacyl- and enoyl-reducing) | Myristoyl-ACP + NAD ⇌ (2E)-Tetradecenoyl-[acp] + NADH + 2 H+ | cytosol | 1.3.1.9, 2.3.1.86 | fpr:FP2_20850 | -
rxn31326_c: Fatty-Acid Synthase | HMA ⇌ H2O + (2E)-Tetradecenoyl-[acp] | cytosol | 2.3.1.85, 2.3.1.86, 4.2.1.59 | pxv:FXF36_02450 | -
rxn25749_c: Trans Dodec-2-Enoyl-[Acp] Reductase | Dodecanoyl-ACP + NAD ⇌ (2E)-Dodecenoyl-[acp] + NADH + 2 H+ | cytosol | 1.3.1.9, 2.3.1.86 | fpr:FP2_20850 | -
rxn31325_c: Fatty-Acid Synthase | D-3-Hydroxydodecanoyl-[acp] ⇌ H2O + (2E)-Dodecenoyl-[acp] | cytosol | 2.3.1.85, 2.3.1.86, 4.2.1.58 | pxv:FXF36_02450 | -
rxn31277_c: 2enoyl-acp reductase (c16:0) | hexadecanoyl-acp + NAD ⇌ (2E)-Hexadecenoyl-[acp] + NADH + H+ | cytosol | 1.3.1.9, 2.3.1.86 | fpr:FP2_20850 | -
rxn31327_c: Fatty-Acid Synthase | 2 H+ + R-3-hydroxypalmitoyl-acyl-carrierprotein- ⇌ H2O + (2E)-Hexadecenoyl-[acp] | cytosol | 2.3.1.85, 2.3.1.86, 4.2.1.61 | pxv:FXF36_02450 | -
rxn25746_c: Trans Oct-2-Enoyl-[Acp] Reductase | Octanoyl-ACP + NAD ⇌ (2E)-Octenoyl-[acp] + NADH + H+ | cytosol | 1.3.1.9, 2.3.1.86 | fpr:FP2_20850 | -
rxn31323_c: Fatty-Acid Synthase | (R)-3-Hydroxyoctanoyl-[acyl-carrier protein] ⇌ H2O + (2E)-Octenoyl-[acp] | cytosol | 2.3.1.85, 2.3.1.86, 4.2.1.58 | pxv:FXF36_02450 | -
rxn31272_c: 2enoyl-acp reductase (c10:0) | Decanoyl-ACP + NAD ⇌ (2E)-Decenoyl-[acp] + NADH + 2 H+ | cytosol | 1.3.1.9, 2.3.1.86 | fpr:FP2_20850 | -
rxn31324_c: Fatty-Acid Synthase | (R)-3-Hydroxydecanoyl-[acyl-carrier protein] ⇌ H2O + H+ + (2E)-Decenoyl-[acp] | cytosol | 2.3.1.85, 2.3.1.86, 4.2.1.58 | pxv:FXF36_02450 | -
rxn25745_c: Trans Hex-2-Enoyl-[Acp]-Reductase | Hexanoyl-ACP + NAD ⇌ (2E)-Hexenoyl-[acp] + NADH + H+ | cytosol | 1.3.1.9, 2.3.1.86 | fpr:FP2_20850 | -
rxn31322_c: Fatty-Acid Synthase | D-3-Hydroxyhexanoyl-[acp] ⇌ H2O + (2E)-Hexenoyl-[acp] | cytosol | 2.3.1.85, 2.3.1.86, 4.2.1.58 | pxv:FXF36_02450 | -
rxn37337_c: Acyl-Coenzyme A Ligase | ATP + CoA + Palmitate → PPi + AMP + H+ + Palmitoyl-CoA | cytosol | 6.2.1.3 | lacy:A4V08_12060 or rid:RIdsm_05579 or emx:FKV68_00800 | -

Genes: emt:CPZ25_020310, pnp:IJ22_07830, obj:EIO64_13305, rho:RHOM_14775, dwd:DSCW_59060, buy:D8S85_03375, ova:OBV_37410, fpla:A4U99_11855, ibu:IB211_02327c, fpr:FP2_20880, fpr:FP2_20850, lacy:A4V08_12060, rid:RIdsm_05579, emx:FKV68_00800, beo:BEH_10690, ckl:CKL_1735, lfb:C1X05_14395, fis:FIS3754_49820, ral:Rumal_0874, ppq:PPSQR21_022610, elim:B2M23_00620, obj:EIO64_13310, spat:A0O21_09045, fpa:FPR_14900, pxv:FXF36_02450